Degradation of aromatic compounds - Chryseobacterium sp. POL2
KEGG pathway chrp01220
Organism: Chryseobacterium sp. POL2 (Prokaryotes > Bacteria > Bacteroidota > Chryseobacterium)
The steps and any description are KEGG's general ones. This genome's genes are matched to them by orthology.
Only part of this genome's gene assignments is listed here.
Class: Pathway map

Reactions
  2-Hydroxy-6-ketononatrienedioate => 2-Hydroxy-2,4-pentadienoate. 2-Hydroxy-6-ketononatrienedioate + H2O <=> 2-Hydroxy-2,4-pentadienoate + Fumarate (R06789, EC 3.7.1.14). Catalysed by 2-hydroxy-6-oxonona-2,4-dienedioate hydrolase: G6R40_10050.
  Succinate + 2-Hydroxy-2,4-pentadienoate => 2-Hydroxy-6-oxonona-2,4-diene-1,9-dioate. 2-Hydroxy-2,4-pentadienoate + Succinate <=> 2-Hydroxy-6-oxonona-2,4-diene-1,9-dioate + H2O (R02603, EC 3.7.1.14). Catalysed by 2-hydroxy-6-oxonona-2,4-dienedioate hydrolase: G6R40_10050.
